A KEGG organism pathway
Organism: Marinobacter salinus (Prokaryotes > Bacteria > other Gammaproteobacteria > Marinobacter)
Projected from a reference pathway through KEGG orthologs, so not all of it need apply to this organism.

Reaction sequence 1:
(1) D-Fructose 6-phosphate => D-Glucosamine 6-phosphate. L-Glutamine + D-Fructose 6-phosphate <=> L-Glutamate + D-Glucosamine 6-phosphate (R00768, EC 2.6.1.16). Catalysed by glutamine---fructose-6-phosphate transaminase (isomerizing): BKP64_15410.
(2) D-Glucosamine 6-phosphate => alpha-D-Glucosamine 1-phosphate. alpha-D-Glucosamine 1-phosphate <=> D-Glucosamine 6-phosphate (R02060, EC 5.4.2.10). Catalysed by phosphoglucosamine mutase: BKP64_18285.
(3) alpha-D-Glucosamine 1-phosphate => N-Acetyl-alpha-D-glucosamine 1-phosphate. Acetyl-CoA + alpha-D-Glucosamine 1-phosphate <=> CoA + N-Acetyl-alpha-D-glucosamine 1-phosphate (R05332, EC 2.3.1.157). Catalysed by bifunctional UDP-N-acetylglucosamine pyrophosphorylase / glucosamine-1-phosphate N-acetyltransferase: BKP64_15405.
(4) N-Acetyl-alpha-D-glucosamine 1-phosphate => UDP-N-acetyl-alpha-D-glucosamine. UTP + N-Acetyl-alpha-D-glucosamine 1-phosphate <=> Diphosphate + UDP-N-acetyl-alpha-D-glucosamine (R00416, EC 2.7.7.23). Catalysed by bifunctional UDP-N-acetylglucosamine pyrophosphorylase / glucosamine-1-phosphate N-acetyltransferase: BKP64_15405.
(5) UDP-N-acetyl-alpha-D-glucosamine => UDP-N-acetyl-3-(1-carboxyvinyl)-D-glucosamine. Phosphoenolpyruvate + UDP-N-acetyl-alpha-D-glucosamine <=> UDP-N-acetyl-3-(1-carboxyvinyl)-D-glucosamine + Orthophosphate (R00660, EC 2.5.1.7). Catalysed by UDP-N-acetylglucosamine 1-carboxyvinyltransferase: BKP64_02270.
(6) UDP-N-acetyl-3-(1-carboxyvinyl)-D-glucosamine => UDP-N-acetylmuramate. UDP-N-acetylmuramate + NAD+ <=> UDP-N-acetyl-3-(1-carboxyvinyl)-D-glucosamine + NADH + H+ (R03191, EC 1.3.1.98). Catalysed by UDP-N-acetylmuramate dehydrogenase: BKP64_04110. Alternatively: UDP-N-acetylmuramate + NADP+ <=> UDP-N-acetyl-3-(1-carboxyvinyl)-D-glucosamine + NADPH + H+ (R03192, EC 1.3.1.98). Catalysed by UDP-N-acetylmuramate dehydrogenase: BKP64_04110.

Reaction sequence 2:
(1) D-Ribulose 5-phosphate => D-Arabinose 5-phosphate. D-Arabinose 5-phosphate <=> D-Ribulose 5-phosphate (R01530, EC 5.3.1.13). Catalysed by arabinose-5-phosphate isomerase: BKP64_02235.
(2) D-Arabinose 5-phosphate => 3-Deoxy-D-manno-octulosonate 8-phosphate. 3-Deoxy-D-manno-octulosonate 8-phosphate + Orthophosphate <=> Phosphoenolpyruvate + D-Arabinose 5-phosphate + H2O (R03254, EC 2.5.1.55). Catalysed by 2-dehydro-3-deoxyphosphooctonate aldolase (KDO 8-P synthase): BKP64_08090.
(3) 3-Deoxy-D-manno-octulosonate 8-phosphate => 3-Deoxy-D-manno-octulosonate. 3-Deoxy-D-manno-octulosonate 8-phosphate + H2O <=> 3-Deoxy-D-manno-octulosonate + Orthophosphate (R03350, EC 3.1.3.45). Catalysed by 3-deoxy-D-manno-octulosonate 8-phosphate phosphatase (KDO 8-P phosphatase): BKP64_02230.
(4) 3-Deoxy-D-manno-octulosonate => CMP-3-deoxy-D-manno-octulosonate. CTP + 3-Deoxy-D-manno-octulosonate <=> Diphosphate + CMP-3-deoxy-D-manno-octulosonate (R03351, EC 2.7.7.38). Catalysed by 3-deoxy-manno-octulosonate cytidylyltransferase (CMP-KDO synthetase): BKP64_04100.

Reaction sequence 3:
(1) 1,6-Anhydro-N-acetyl-beta-muramate => N-Acetylmuramic acid 6-phosphate. ATP + 1,6-Anhydro-N-acetyl-beta-muramate + H2O <=> ADP + N-Acetylmuramic acid 6-phosphate (R12755, EC 2.7.1.170). Catalysed by anhydro-N-acetylmuramic acid kinase: BKP64_12595.
(2) N-Acetylmuramic acid 6-phosphate => N-Acetylmuramate. N-Acetylmuramic acid 6-phosphate + H2O <=> N-Acetylmuramate + Orthophosphate (R11785, EC 3.1.3.105). Catalysed by N-acetyl-D-muramate 6-phosphate phosphatase: BKP64_08335.
(3) N-Acetylmuramate => N-Acetylmuramic acid alpha-1-phosphate. N-Acetylmuramate + ATP <=> N-Acetylmuramic acid alpha-1-phosphate + ADP (R11024, EC 2.7.1.221). Catalysed by N-acetylmuramate 1-kinase: BKP64_17290.
(4) N-Acetylmuramic acid alpha-1-phosphate => UDP-N-acetylmuramate. N-Acetylmuramic acid alpha-1-phosphate + UTP <=> UDP-N-acetylmuramate + Diphosphate (R11025, EC 2.7.7.99). Catalysed by N-acetyl-alpha-D-muramate 1-phosphate uridylyltransferase: BKP64_17285.

Reaction sequence 4:
(1) alpha-D-Glucose => alpha-D-Glucose 6-phosphate. ATP + alpha-D-Glucose <=> ADP + alpha-D-Glucose 6-phosphate (R01786, EC 2.7.1.2). Catalysed by glucokinase: BKP64_03610.
(2) alpha-D-Glucose 6-phosphate => D-Glucose 1-phosphate. D-Glucose 1-phosphate <=> alpha-D-Glucose 6-phosphate (R00959, EC 5.4.2.2). Catalysed by phosphomannomutase / phosphoglucomutase: BKP64_17105.
(3) D-Glucose 1-phosphate => UDP-glucose. UTP + D-Glucose 1-phosphate <=> Diphosphate + UDP-glucose (R00289, EC 2.7.7.9). Catalysed by UTP--glucose-1-phosphate uridylyltransferase: BKP64_04475.

Reaction sequence 5:
(1) UDP-N-acetyl-alpha-D-glucosamine => UDP-2-acetamido-4-dehydro-2,6-dideoxyglucose. UDP-N-acetyl-alpha-D-glucosamine <=> UDP-2-acetamido-4-dehydro-2,6-dideoxyglucose + H2O (R10266, EC 4.2.1.135). Catalysed by UDP-N-acetylglucosamine 4,6-dehydratase: BKP64_02510.
(2) UDP-2-acetamido-4-dehydro-2,6-dideoxyglucose => UDP-2-acetamido-2,6-dideoxy-alpha-D-glucose. UDP-2-acetamido-4-dehydro-2,6-dideoxyglucose + NADPH + H+ <=> UDP-2-acetamido-2,6-dideoxy-alpha-D-glucose + NADP+ (R12556, EC 1.1.1.426). Catalysed by UDP-N-acetyl-alpha-D-quinovosamine dehydrogenase: BKP64_02500. Alternatively: UDP-2-acetamido-4-dehydro-2,6-dideoxyglucose + NADH + H+ <=> UDP-2-acetamido-2,6-dideoxy-alpha-D-glucose + NAD+ (R12760, EC 1.1.1.426). Catalysed by UDP-N-acetyl-alpha-D-quinovosamine dehydrogenase: BKP64_02500.

Reaction sequence 6:
(1) GDP-mannose => GDP-4-dehydro-6-deoxy-D-mannose. GDP-mannose <=> GDP-4-dehydro-6-deoxy-D-mannose + H2O (R00888, EC 4.2.1.47). Catalysed by GDPmannose 4,6-dehydratase: BKP64_02480.
(2) GDP-4-dehydro-6-deoxy-D-mannose => GDP-L-fucose. GDP-L-fucose + NADP+ <=> GDP-4-dehydro-6-deoxy-D-mannose + NADPH + H+ (R05692, EC 1.1.1.271). Catalysed by GDP-L-fucose synthase: BKP64_02485.

Reaction sequence 7:
(1) UDP-glucose => UDP-glucuronate. UDP-glucose + H2O + 2 NAD+ <=> UDP-glucuronate + 2 NADH + 2 H+ (R00286, EC 1.1.1.22). Catalysed by UDPglucose 6-dehydrogenase: BKP64_04280.
(2) UDP-glucuronate <=> UDP-D-galacturonate (R01385, EC 5.1.3.6). Catalysed by UDP-glucuronate 4-epimerase: BKP64_04405.

Reaction sequence 8 (genes listed for only part of it):
(1) D-Fructose 6-phosphate <=> D-Mannose 6-phosphate. Reaction R00772. No gene is listed for this step.
(2) D-Mannose 6-phosphate <=> D-Mannose 1-phosphate (R01818, EC 5.4.2.8). Catalysed by phosphomannomutase: BKP64_13295; phosphomannomutase / phosphoglucomutase: BKP64_17105.
(3) D-Mannose 1-phosphate => GDP-mannose. GTP + D-Mannose 1-phosphate <=> Diphosphate + GDP-mannose (R00885, EC 2.7.7.13). Catalysed by mannose-1-phosphate guanylyltransferase: BKP64_02490, BKP64_12110.
(4) GDP-mannose => GDP-4-dehydro-6-deoxy-D-mannose. Reaction R00888 (BKP64_02480), as in step 1 of reaction sequence 6.
(5) GDP-4-dehydro-6-deoxy-D-mannose => GDP-4-amino-4,6-dideoxy-alpha-D-mannose. Reaction R10460. No gene is listed for this step.

Reaction sequence 9 (genes listed for only part of it):
(1) Sedoheptulose 7-phosphate <=> D-glycero-alpha-D-manno-Heptose 7-phosphate (R09769, EC 5.3.1.28). Catalysed by D-sedoheptulose 7-phosphate isomerase: BKP64_11580.
(2) D-glycero-alpha-D-manno-Heptose 7-phosphate => D-glycero-alpha-D-manno-Heptose 1,7-bisphosphate. Reaction R09770. No gene is listed for this step.
(3) D-glycero-alpha-D-manno-Heptose 1,7-bisphosphate => D-glycero-alpha-D-manno-Heptose 1-phosphate. D-glycero-alpha-D-manno-Heptose 1,7-bisphosphate + H2O <=> D-glycero-alpha-D-manno-Heptose 1-phosphate + Orthophosphate (R09771, EC 3.1.3.83). Catalysed by D-glycero-D-manno-heptose 1,7-bisphosphate phosphatase: BKP64_15140.
(4) D-glycero-alpha-D-manno-Heptose 1-phosphate => GDP-D-glycero-alpha-D-manno-heptose. Reaction R09772. No gene is listed for this step.

Further reactions:
UDP-N-acetyl-alpha-D-glucosamine => UDP-2-acetamido-2,6-dideoxy-beta-L-arabino-hexos-4-ulose. UDP-N-acetyl-alpha-D-glucosamine <=> UDP-2-acetamido-2,6-dideoxy-beta-L-arabino-hexos-4-ulose + H2O (R09697, EC 4.2.1.115). Catalysed by UDP-N-acetylglucosamine 4,6-dehydratase: BKP64_02430.
UDP-2,4-bis(acetamido)-2,4,6-trideoxy-beta-L-altropyranose => 2,4-Bis(acetamido)-2,4,6-trideoxy-beta-L-altropyranose. UDP-2,4-bis(acetamido)-2,4,6-trideoxy-beta-L-altropyranose + H2O <=> 2,4-Bis(acetamido)-2,4,6-trideoxy-beta-L-altropyranose + UDP (R09834, EC 3.6.1.57). Catalysed by UDP-2,4-diacetamido-2,4,6-trideoxy-beta-L-altropyranose hydrolase: BKP64_02450.
Sedoheptulose 7-phosphate <=> D-glycero-beta-D-manno-Heptose 7-phosphate (R05645, EC 5.3.1.28). Catalysed by D-sedoheptulose 7-phosphate isomerase: BKP64_11580.
D-glycero-beta-D-manno-Heptose 1,7-bisphosphate => D-glycero-beta-D-manno-Heptose 1-phosphate. D-glycero-beta-D-manno-Heptose 1,7-bisphosphate + H2O <=> D-glycero-beta-D-manno-Heptose 1-phosphate + Orthophosphate (R05647, EC 3.1.3.82). Catalysed by D-glycero-D-manno-heptose 1,7-bisphosphate phosphatase: BKP64_15140.
CDP-4-dehydro-6-deoxy-D-glucose => CDP-4-dehydro-3,6-dideoxy-D-glucose. CDP-4-dehydro-3,6-dideoxy-D-glucose + NAD+ + H2O <=> CDP-4-dehydro-6-deoxy-D-glucose + NADH + H+ (R03391, EC 1.17.1.1). Catalysed by CDP-4-dehydro-6-deoxyglucose reductase, E3: BKP64_13175.
CDP-4-dehydro-6-deoxy-D-glucose => CDP-4-dehydro-3,6-dideoxy-D-glucose. CDP-4-dehydro-3,6-dideoxy-D-glucose + NADP+ + H2O <=> CDP-4-dehydro-6-deoxy-D-glucose + NADPH + H+ (R03392, EC 1.17.1.1). Catalysed by CDP-4-dehydro-6-deoxyglucose reductase, E3: BKP64_13175.
dTDP-4-dehydro-beta-L-rhamnose => dTDP-L-rhamnose. dTDP-L-rhamnose + NADP+ <=> dTDP-4-dehydro-beta-L-rhamnose + NADPH + H+ (R02777, EC 1.1.1.133). Catalysed by dTDP-4-dehydrorhamnose reductase: BKP64_11170.
UDP-glucose <=> UDP-alpha-D-galactose (R00291, EC 5.1.3.2). Catalysed by UDP-glucose 4-epimerase: BKP64_04275, BKP64_04695.
D-Glucose 1-phosphate => ADP-glucose. ATP + D-Glucose 1-phosphate <=> Diphosphate + ADP-glucose (R00948, EC 2.7.7.27). Catalysed by glucose-1-phosphate adenylyltransferase: BKP64_05600.
alpha-D-Glucose 6-phosphate <=> D-Fructose 6-phosphate (R13199, EC 5.3.1.9). Catalysed by glucose-6-phosphate isomerase: BKP64_12740.
N-Acetyl-D-glucosamine => N-Acetyl-alpha-D-glucosamine 1-phosphate. N-Acetyl-D-glucosamine + ATP <=> N-Acetyl-alpha-D-glucosamine 1-phosphate + ADP (R08968, EC 2.7.1.162, 2.7.1.-). Catalysed by N-acetylmuramate 1-kinase: BKP64_17290.

The pathway described above: Biosynthesis of nucleotide sugars - Marinobacter salinus
KEGG pathway msq01250
Class: Pathway map

Modules complete in this genome:
CMP-KDO biosynthesis, ribulose-5P => CMP-KDO (M00063)
UDP-Glc biosynthesis, Glc => UDP-Glc (M00549)
UDP-GlcNAc biosynthesis, prokaryotes, Fru-6P => UDP-GlcNAc (M00909)
UDP-MurNAc biosynthesis, Fru-6P => UDP-MurNAc (M00995)
GDP-L-Fuc biosynthesis, GDP-Man => GDP-L-Fuc (M01016)
UDP-GlcA/GalA biosynthesis, UDP-Glc => UDP-GlcA => UDP-GalA (M00999)
UDP-QuiNAc biosynthesis, UDP-GlcNAc => UDP-QuiNAc (M01009)
UDP-MurNAc biosynthesis, anhMurNAc => UDP-MurNAc (M00996)
